# Viral life cycle - HIV-1 - Polaribacter sp. MED152
KEGG pathway pom03250
Organism: Polaribacter sp. MED152 (Prokaryotes > Bacteria > Bacteroidota > Polaribacter)
The steps and any description are KEGG's general ones. This genome's genes are matched to them by orthology.
Class: Genetic Information Processing > Information processing in viruses

Genes:
- MED152_03635: peptidyl-prolyl cis-trans isomerase [K03767; EC 5.2.1.8]
- rotA (MED152_06365): peptidyl-prolyl cis-trans isomerase A precursor [K03767; EC 5.2.1.8]
